Terpenoid backbone biosynthesis in Falseniella ignava
Subsystem of 137730.8 (emmamglass/ProbioticsAndWomensHealth), a genome-scale metabolic model of Falseniella ignava. It holds 12 reactions and 9 genes.
The model file names no subsystems; reactions are grouped by the subsystem or pathway that their identifiers have in BiGG, VMH, KEGG or MetaCyc, so a group may be only a fragment of its pathway.
Gene identifiers with a prefix, such as azz:DEW08_08080, appear to be sequence matches in KEGG and can belong to other species.

1. (E)-4-hydroxy-3-methylbut-2-en-1-yl-diphosphate:oxidized ferredoxin (rxn32619_c), EC 1.17.7.1
   2-C-methyl-D-erythritol2-4-cyclodiphosphate + 2 H+ + 2 Reducedferredoxin <-> H2O + 1-Hydroxy-2-methyl-2-butenyl 4-diphosphate + 2 Oxidizedferredoxin  (cytosol)
   Genes: azz:DEW08_08080

2. (E)-4-hydroxy-3-methylbut-2-en-1-yl diphosphate reductase (rxn26481_c), EC 1.17.1.2
   1-Hydroxy-2-methyl-2-butenyl 4-diphosphate + NADH + H+ -> DMAPP + H2O + NAD  (cytosol)
   Genes: sth:STH1670

3. (2E,6E)-farnesyl diphosphate synthetase (rxn38135_c), EC 2.5.1.1
   Isopentenyldiphosphate + DMAPP -> PPi + H+ + Geranyldiphosphate  (cytosol)
   Genes: adc:FOC79_01930

4. (2E,6E)-farnesyl diphosphate synthase (rxn38104_c), EC 2.5.1.10
   Geranyldiphosphate + Isopentenyldiphosphate -> Farnesyldiphosphate + PPi + H+  (cytosol)
   Genes: adc:FOC79_01930

5. Trans,Trans-Farnesyl-Diphosphate:Isopentenyl-Diphosphate Farnesyltranstransferase (rxn38099_c), EC 2.5.1.29
   Isopentenyldiphosphate + Farnesyldiphosphate -> Geranylgeranyl diphosphate + PPi + H+  (cytosol)
   Genes: adc:FOC79_01930

6. Isopentenylpyrophosphate Isomerase (rxn19936_c), EC 5.3.3.2
   Isopentenyldiphosphate <-> DMAPP  (cytosol)
   Genes: abae:CL176_10730

7. (E)-4-hydroxy-3-methylbut-2-en-1-yl diphosphate reductase (rxn19956_c), EC 1.17.1.2
   NADPH + H+ + 1-Hydroxy-2-methyl-2-butenyl 4-diphosphate -> Isopentenyldiphosphate + H2O + NADP  (cytosol)
   Genes: sth:STH1670

8. Di-Trans,Poly-Cis-Decaprenyl-Diphosphate:Isopentenyl-Diphosphate (rxn32376_c), EC 2.5.1.31
   trans,trans,cis-Geranylgeranyl diphosphate + 7 Isopentenyldiphosphate -> Bactoprenyl diphosphate + 7 PPi + 7 H+  (cytosol)
   Genes: adc:FOC79_08375

9. 1-Deoxy-D-xylulose-5-phosphate isomeroreductase (rxn19646_c), EC 1.1.1.267
   2-C-methyl-D-erythritol4-phosphate + NADP <-> 1-deoxy-D-xylulose5-phosphate + NADPH + H+  (cytosol)
   Genes: psim:KR76_10670

10. Atp:(R)-5-Phosphomevalonate Phosphotransferase (rxn20592_c), EC 2.7.4.2
   5-phosphomevalonate + ATP + H+ <-> ADP + 5-diphosphomevalonate  (cytosol)
   Genes: marr:BKP56_05370

11. Atp:(R)-5-Diphosphomevalonate Carboxy-Lyase (Adding Atp; Isopentenyl-Diphosphate-Forming) (rxn00829_c), EC 4.1.1.33
   5-diphosphomevalonate + ATP -> Isopentenyldiphosphate + ADP + Phosphate + CO2  (cytosol)
   Genes: adc:FOC79_04995

12. Hydroxymethylglutaryl-Coa Reductase (rxn37685_c), EC 1.1.1.88
   Mevalonic acid + 2 NAD + CoA <-> 2 NADH + 2 H+ + HMG-CoA  (cytosol)
   Genes: adc:FOC79_01465